One subsystem of ecMouseGEM (ecModels, model), a genome-scale metabolic model of an organism that the file does not name: 205 reactions and 40 genes.

reaction | equation | compartment | EC | gene rule | PMID
(arm) | H+ + linoleoyl-CoA + NADPH + O2 => pmet_MA-R02368 | cytosol | - | Fads1 or Fads2 or Fads3 | -
(No1) | 0.00079365 prot_Q920L1 + pmet_MA-R02368 => gamma-linolenoyl-CoA + 2 H2O + NADP+ | cytosol | - | Fads1 | -
(arm) | gamma-linolenoyl-CoA + H+ + malonyl-CoA => pmet_MA-R02371 | cytosol | - | Elovl1 or Elovl2 or Elovl3 or Elovl4 or Elovl5 or Elovl6 or Elovl7 | -
(No1) | 0.00010288 prot_Q9JLJ5 + pmet_MA-R02371 => 3-oxo-dihomo-gamma-linolenoyl-CoA + CO2 + CoA | cytosol | - | Elovl1 | -
MA-R02374 | 3-oxo-dihomo-gamma-linolenoyl-CoA + H+ + NADPH => 3(S)-hydroxy-dihomo-gamma-linolenoyl-CoA + NADP+ | cytosol | - | - | -
MA-R02376 | 3(S)-hydroxy-dihomo-gamma-linolenoyl-CoA => H2O + trans-2-cis,cis,cis-8,11,14-eicosatetraenoyl-CoA | cytosol | - | - | -
(arm) | H+ + NADPH + trans-2-cis,cis,cis-8,11,14-eicosatetraenoyl-CoA => pmet_MA-R02378 | cytosol | - | Tecr or Tecrl | -
(No1) | 0.0017361 prot_Q9CY27 + pmet_MA-R02378 => dihomo-gamma-linolenoyl-CoA + NADP+ | cytosol | - | Tecr | -
(arm) | dihomo-gamma-linolenoyl-CoA + H+ + NADPH + O2 => pmet_MA-R02380 | cytosol | - | Fads1 or Fads2 or Fads3 | -
(No1) | 0.00079365 prot_Q920L1 + pmet_MA-R02380 => arachidonyl-CoA + 2 H2O + NADP+ | cytosol | - | Fads1 | -
(arm) | arachidonyl-CoA + H+ + malonyl-CoA => pmet_MA-R02383 | cytosol | - | Elovl1 or Elovl2 or Elovl3 or Elovl4 or Elovl5 or Elovl6 or Elovl7 | -
(No1) | 0.00010288 prot_Q9JLJ5 + pmet_MA-R02383 => 3-oxo-docosa-7,10,13,16-all-cis-tetraenoyl-CoA + CO2 + CoA | cytosol | - | Elovl1 | -
(No1) | 3-oxo-docosa-7,10,13,16-all-cis-tetraenoyl-CoA + H+ + NADPH + 6.6138e-05 prot_O70503 => 3(S)-hydroxy-docosa-7,10,13,16-all-cis-tetraenoyl-CoA + NADP+ | cytosol | - | Hsd17b12 | -
(arm) | 3(S)-hydroxy-docosa-7,10,13,16-all-cis-tetraenoyl-CoA => pmet_MA-R02389 | cytosol | - | Hacd1 or Hacd2 or Hacd3 or Hacd4 or Higd2a | -
(No1) | 2.9551e-10 prot_Q9QY80 + pmet_MA-R02389 => (2E,7Z,10Z,13Z,16Z)-docosapentaenoyl-CoA + H2O | cytosol | - | Hacd1 | -
MA-R02391 | (2E,7Z,10Z,13Z,16Z)-docosapentaenoyl-CoA + H+ + NADPH => (7Z,10Z,13Z,16Z)-docosatetraenoyl-CoA + NADP+ | cytosol | - | - | -
MA-R02393 | (7Z,10Z,13Z,16Z)-docosatetraenoyl-CoA + H+ + NADPH + O2 => (4Z,7Z,10Z,13Z,16Z)-docosapentaenoyl-CoA + 2 H2O + NADP+ | cytosol | - | - | -
(arm) | (7Z,10Z,13Z,16Z)-docosatetraenoyl-CoA + H+ + malonyl-CoA => pmet_MA-R02395 | cytosol | - | Elovl1 or Elovl2 or Elovl3 or Elovl4 or Elovl5 or Elovl6 or Elovl7 | -
(No1) | 0.00010288 prot_Q9JLJ5 + pmet_MA-R02395 => 3-oxo-tetracosa-9,12,15,18-all-cis-tetraenoyl-CoA + CO2 + CoA | cytosol | - | Elovl1 | -
(No1) | 3-oxo-tetracosa-9,12,15,18-all-cis-tetraenoyl-CoA + H+ + NADPH + 6.6138e-05 prot_O70503 => 3(S)-hydroxy-tetracosa-12,15,18,21-all-cis-tetraenoyl-CoA + NADP+ | cytosol | - | Hsd17b12 | -
(arm) | 3(S)-hydroxy-tetracosa-12,15,18,21-all-cis-tetraenoyl-CoA => pmet_MA-R02399 | cytosol | - | Hacd1 or Hacd2 or Hacd3 or Hacd4 or Higd2a | -
(No1) | 2.9551e-10 prot_Q9QY80 + pmet_MA-R02399 => 2-trans-9,12,15,18-all-cis-tetracosapentaenoyl-CoA + H2O | cytosol | - | Hacd1 | -
(arm) | 2-trans-9,12,15,18-all-cis-tetracosapentaenoyl-CoA + H+ + NADPH => pmet_MA-R02401 | cytosol | - | Tecr or Tecrl | -
(No1) | 0.0017361 prot_Q9CY27 + pmet_MA-R02401 => (9Z,12Z,15Z,18Z)-tetracosatetraenoyl-CoA + NADP+ | cytosol | - | Tecr | -
MA-R02403 | (9Z,12Z,15Z,18Z)-tetracosatetraenoyl-CoA + H+ + NADPH + O2 => (6Z,9Z,12Z,15Z,18Z)-tetracosapentaenoyl-CoA + 2 H2O + NADP+ | cytosol | - | - | -
(No2) | 0.0017361 prot_Q8BFZ1 + pmet_MA-R02401 => (9Z,12Z,15Z,18Z)-tetracosatetraenoyl-CoA + NADP+ | cytosol | - | Tecrl | -
(No2) | 2.9551e-10 prot_Q9D3B1 + pmet_MA-R02399 => 2-trans-9,12,15,18-all-cis-tetracosapentaenoyl-CoA + H2O | cytosol | - | Hacd2 | -
(No3) | 2.9551e-10 prot_Q8K2C9 + pmet_MA-R02399 => 2-trans-9,12,15,18-all-cis-tetracosapentaenoyl-CoA + H2O | cytosol | - | Hacd3 | -
(No4) | 2.9551e-10 prot_A2AKM2 + pmet_MA-R02399 => 2-trans-9,12,15,18-all-cis-tetracosapentaenoyl-CoA + H2O | cytosol | - | Hacd4 | -
(No5) | 2.9551e-10 prot_Q9CQJ1 + pmet_MA-R02399 => 2-trans-9,12,15,18-all-cis-tetracosapentaenoyl-CoA + H2O | cytosol | - | Higd2a | -
(No2) | 0.00010288 prot_Q9JLJ4 + pmet_MA-R02395 => 3-oxo-tetracosa-9,12,15,18-all-cis-tetraenoyl-CoA + CO2 + CoA | cytosol | - | Elovl2 | -
(No3) | 0.00010288 prot_O35949 + pmet_MA-R02395 => 3-oxo-tetracosa-9,12,15,18-all-cis-tetraenoyl-CoA + CO2 + CoA | cytosol | - | Elovl3 | -
(No4) | 0.00010288 prot_Q9EQC4 + pmet_MA-R02395 => 3-oxo-tetracosa-9,12,15,18-all-cis-tetraenoyl-CoA + CO2 + CoA | cytosol | - | Elovl4 | -
(No5) | 0.00010288 prot_Q8BHI7 + pmet_MA-R02395 => 3-oxo-tetracosa-9,12,15,18-all-cis-tetraenoyl-CoA + CO2 + CoA | cytosol | - | Elovl5 | -
(No6) | 0.00010288 prot_Q920L5 + pmet_MA-R02395 => 3-oxo-tetracosa-9,12,15,18-all-cis-tetraenoyl-CoA + CO2 + CoA | cytosol | - | Elovl6 | -
(No7) | 0.00010288 prot_Q9D2Y9 + pmet_MA-R02395 => 3-oxo-tetracosa-9,12,15,18-all-cis-tetraenoyl-CoA + CO2 + CoA | cytosol | - | Elovl7 | -
(No2) | 2.9551e-10 prot_Q9D3B1 + pmet_MA-R02389 => (2E,7Z,10Z,13Z,16Z)-docosapentaenoyl-CoA + H2O | cytosol | - | Hacd2 | -
(No3) | 2.9551e-10 prot_Q8K2C9 + pmet_MA-R02389 => (2E,7Z,10Z,13Z,16Z)-docosapentaenoyl-CoA + H2O | cytosol | - | Hacd3 | -
(No4) | 2.9551e-10 prot_A2AKM2 + pmet_MA-R02389 => (2E,7Z,10Z,13Z,16Z)-docosapentaenoyl-CoA + H2O | cytosol | - | Hacd4 | -
(No5) | 2.9551e-10 prot_Q9CQJ1 + pmet_MA-R02389 => (2E,7Z,10Z,13Z,16Z)-docosapentaenoyl-CoA + H2O | cytosol | - | Higd2a | -
(No2) | 0.00010288 prot_Q9JLJ4 + pmet_MA-R02383 => 3-oxo-docosa-7,10,13,16-all-cis-tetraenoyl-CoA + CO2 + CoA | cytosol | - | Elovl2 | -
(No3) | 0.00010288 prot_O35949 + pmet_MA-R02383 => 3-oxo-docosa-7,10,13,16-all-cis-tetraenoyl-CoA + CO2 + CoA | cytosol | - | Elovl3 | -
(No4) | 0.00010288 prot_Q9EQC4 + pmet_MA-R02383 => 3-oxo-docosa-7,10,13,16-all-cis-tetraenoyl-CoA + CO2 + CoA | cytosol | - | Elovl4 | -
(No5) | 0.00010288 prot_Q8BHI7 + pmet_MA-R02383 => 3-oxo-docosa-7,10,13,16-all-cis-tetraenoyl-CoA + CO2 + CoA | cytosol | - | Elovl5 | -
(No6) | 0.00010288 prot_Q920L5 + pmet_MA-R02383 => 3-oxo-docosa-7,10,13,16-all-cis-tetraenoyl-CoA + CO2 + CoA | cytosol | - | Elovl6 | -
(No7) | 0.00010288 prot_Q9D2Y9 + pmet_MA-R02383 => 3-oxo-docosa-7,10,13,16-all-cis-tetraenoyl-CoA + CO2 + CoA | cytosol | - | Elovl7 | -
(No2) | 0.00079365 prot_Q9Z0R9 + pmet_MA-R02380 => arachidonyl-CoA + 2 H2O + NADP+ | cytosol | - | Fads2 | -
(No3) | 0.00079365 prot_Q9JJE7 + pmet_MA-R02380 => arachidonyl-CoA + 2 H2O + NADP+ | cytosol | - | Fads3 | -
(arm) | dihomo-gamma-linolenoyl-CoA + H+ + malonyl-CoA => pmet_MA-R02415 | cytosol | - | Elovl1 or Elovl2 or Elovl3 or Elovl4 or Elovl5 or Elovl6 or Elovl7 | -
(No1) | 0.00010288 prot_Q9JLJ5 + pmet_MA-R02415 => 3-oxo-docosa-cis,cis,cis-10,13,16-trienoyl-CoA + CO2 + CoA | cytosol | - | Elovl1 | -
(No1) | 3-oxo-docosa-cis,cis,cis-10,13,16-trienoyl-CoA + H+ + NADPH + 6.6138e-05 prot_O70503 => 3(S)-hydroxy-10,13,16-all-cis-docosatrienoyl-CoA + NADP+ | cytosol | - | Hsd17b12 | -
(arm) | 3(S)-hydroxy-10,13,16-all-cis-docosatrienoyl-CoA => pmet_MA-R02419 | cytosol | - | Hacd1 or Hacd2 or Hacd3 or Hacd4 or Higd2a | -
(No1) | 2.9551e-10 prot_Q9QY80 + pmet_MA-R02419 => H2O + trans,cis,cis,cis-2,10,13,16-docosatetraenoyl-CoA | cytosol | - | Hacd1 | -
(arm) | H+ + NADPH + trans,cis,cis,cis-2,10,13,16-docosatetraenoyl-CoA => pmet_MA-R02421 | cytosol | - | Tecr or Tecrl | -
(No1) | 0.0017361 prot_Q9CY27 + pmet_MA-R02421 => 10,13,16-docosatrienoyl-CoA + NADP+ | cytosol | - | Tecr | -
(No2) | 0.0017361 prot_Q8BFZ1 + pmet_MA-R02421 => 10,13,16-docosatrienoyl-CoA + NADP+ | cytosol | - | Tecrl | -
(No2) | 2.9551e-10 prot_Q9D3B1 + pmet_MA-R02419 => H2O + trans,cis,cis,cis-2,10,13,16-docosatetraenoyl-CoA | cytosol | - | Hacd2 | -
(No3) | 2.9551e-10 prot_Q8K2C9 + pmet_MA-R02419 => H2O + trans,cis,cis,cis-2,10,13,16-docosatetraenoyl-CoA | cytosol | - | Hacd3 | -
(No4) | 2.9551e-10 prot_A2AKM2 + pmet_MA-R02419 => H2O + trans,cis,cis,cis-2,10,13,16-docosatetraenoyl-CoA | cytosol | - | Hacd4 | -
(No5) | 2.9551e-10 prot_Q9CQJ1 + pmet_MA-R02419 => H2O + trans,cis,cis,cis-2,10,13,16-docosatetraenoyl-CoA | cytosol | - | Higd2a | -
(No2) | 0.00010288 prot_Q9JLJ4 + pmet_MA-R02415 => 3-oxo-docosa-cis,cis,cis-10,13,16-trienoyl-CoA + CO2 + CoA | cytosol | - | Elovl2 | -
(No3) | 0.00010288 prot_O35949 + pmet_MA-R02415 => 3-oxo-docosa-cis,cis,cis-10,13,16-trienoyl-CoA + CO2 + CoA | cytosol | - | Elovl3 | -
(No4) | 0.00010288 prot_Q9EQC4 + pmet_MA-R02415 => 3-oxo-docosa-cis,cis,cis-10,13,16-trienoyl-CoA + CO2 + CoA | cytosol | - | Elovl4 | -
(No5) | 0.00010288 prot_Q8BHI7 + pmet_MA-R02415 => 3-oxo-docosa-cis,cis,cis-10,13,16-trienoyl-CoA + CO2 + CoA | cytosol | - | Elovl5 | -
(No6) | 0.00010288 prot_Q920L5 + pmet_MA-R02415 => 3-oxo-docosa-cis,cis,cis-10,13,16-trienoyl-CoA + CO2 + CoA | cytosol | - | Elovl6 | -
(No7) | 0.00010288 prot_Q9D2Y9 + pmet_MA-R02415 => 3-oxo-docosa-cis,cis,cis-10,13,16-trienoyl-CoA + CO2 + CoA | cytosol | - | Elovl7 | -
(No2) | 0.0017361 prot_Q8BFZ1 + pmet_MA-R02378 => dihomo-gamma-linolenoyl-CoA + NADP+ | cytosol | - | Tecrl | -
(No2) | 0.00010288 prot_Q9JLJ4 + pmet_MA-R02371 => 3-oxo-dihomo-gamma-linolenoyl-CoA + CO2 + CoA | cytosol | - | Elovl2 | -
(No3) | 0.00010288 prot_O35949 + pmet_MA-R02371 => 3-oxo-dihomo-gamma-linolenoyl-CoA + CO2 + CoA | cytosol | - | Elovl3 | -
(No4) | 0.00010288 prot_Q9EQC4 + pmet_MA-R02371 => 3-oxo-dihomo-gamma-linolenoyl-CoA + CO2 + CoA | cytosol | - | Elovl4 | -
(No5) | 0.00010288 prot_Q8BHI7 + pmet_MA-R02371 => 3-oxo-dihomo-gamma-linolenoyl-CoA + CO2 + CoA | cytosol | - | Elovl5 | -
(No6) | 0.00010288 prot_Q920L5 + pmet_MA-R02371 => 3-oxo-dihomo-gamma-linolenoyl-CoA + CO2 + CoA | cytosol | - | Elovl6 | -
(No7) | 0.00010288 prot_Q9D2Y9 + pmet_MA-R02371 => 3-oxo-dihomo-gamma-linolenoyl-CoA + CO2 + CoA | cytosol | - | Elovl7 | -
(No2) | 0.00079365 prot_Q9Z0R9 + pmet_MA-R02368 => gamma-linolenoyl-CoA + 2 H2O + NADP+ | cytosol | - | Fads2 | -
(No3) | 0.00079365 prot_Q9JJE7 + pmet_MA-R02368 => gamma-linolenoyl-CoA + 2 H2O + NADP+ | cytosol | - | Fads3 | -
(arm) | (6Z,9Z,12Z,15Z,18Z)-tetracosapentaenoyl-CoA + O2 => pmet_MA-R02408 | peroxisome | - | Acox1 or Acox3 | -
(No1) | 8.0051e-05 prot_Q9R0H0 [cytosol] + pmet_MA-R02408 [peroxisome] => H2O2 [peroxisome] + trans-2-all-cis-6,9,12,15,18-tetracosahexaenoyl-CoA [peroxisome] | several | - | Acox1 | -
(No1) | H2O [peroxisome] + trans-2-all-cis-6,9,12,15,18-tetracosahexaenoyl-CoA [peroxisome] + 4.9017e-08 prot_Q8BMS1 [cytosol] + 4.9017e-08 prot_Q9DBM2 [cytosol] + 4.9017e-08 prot_P42125 [cytosol] + 4.9017e-08 prot_Q9WUR2 [cytosol] => 3(S)-hydroxy-tetracosa-6,9,12,15,18-all-cis-pentaenoyl-CoA [peroxisome] | several | - | Eci1 and Eci2 and Ehhadh and Hadha | -
(arm) | 3(S)-hydroxy-tetracosa-6,9,12,15,18-all-cis-pentaenoyl-CoA + NAD+ => pmet_MA-R02410 | peroxisome | - | (Acaa1a and Ehhadh and Hsd17b4) or (Acaa1b and Ehhadh and Hsd17b4) | -
(No1) | 1.5288e-07 prot_Q9DBM2 [cytosol] + 1.5288e-07 prot_P51660 [cytosol] + 1.5288e-07 prot_Q921H8 [cytosol] + pmet_MA-R02410 [peroxisome] => 3-oxo-all-cis-6,9,12,15,18-tetracosapentaenoyl-CoA [peroxisome] + H+ [peroxisome] + NADH [peroxisome] | several | - | Acaa1a and Ehhadh and Hsd17b4 | -
(arm) | 3-oxo-all-cis-6,9,12,15,18-tetracosapentaenoyl-CoA + CoA => pmet_MA-R02411 | peroxisome | - | (Acaa1a and Myo5b) or (Acaa1b and Myo5b) | -
(No1) | 1.8769e-05 prot_Q921H8 [cytosol] + 1.8769e-05 prot_P21271 [cytosol] + pmet_MA-R02411 [peroxisome] => (4Z,7Z,10Z,13Z,16Z)-docosapentaenoyl-CoA [peroxisome] + acetyl-CoA [peroxisome] | several | - | Acaa1a and Myo5b | -
(arm) | (4Z,7Z,10Z)-hexadecatrienoyl-CoA + acetyl-CoA => pmet_MA-R03469 | peroxisome | - | (Acaa1a and Myo5b) or (Acaa1b and Myo5b) | -
(No1) | 0.00019841 prot_Q921H8 [cytosol] + 0.00019841 prot_P21271 [cytosol] + pmet_MA-R03469 [peroxisome] => 3-oxo-(6Z,9Z,12Z)-octadecatrienoyl-CoA [peroxisome] + CoA [peroxisome] | several | - | Acaa1a and Myo5b | -
(reversible) (arm) | 3-oxo-(6Z,9Z,12Z)-octadecatrienoyl-CoA + H+ + NADH => pmet_MA-R03468_REV | peroxisome | - | (Acaa1a and Ehhadh and Hsd17b4) or (Acaa1b and Ehhadh and Hsd17b4) | -
(reversible) (No1) | 5.4466e-07 prot_Q9DBM2 [cytosol] + 5.4466e-07 prot_P51660 [cytosol] + 5.4466e-07 prot_Q921H8 [cytosol] + pmet_MA-R03468_REV [peroxisome] => 3(S)-hydroxy-(6Z,9Z,12Z)-octadecatrienoyl-CoA [peroxisome] + NAD+ [peroxisome] | several | - | Acaa1a and Ehhadh and Hsd17b4 | -
(arm) | 3(S)-hydroxy-(6Z,9Z,12Z)-octadecatrienoyl-CoA + NAD+ => pmet_MA-R03468 | peroxisome | - | (Acaa1a and Ehhadh and Hsd17b4) or (Acaa1b and Ehhadh and Hsd17b4) | -
(No1) | 1.5288e-07 prot_Q9DBM2 [cytosol] + 1.5288e-07 prot_P51660 [cytosol] + 1.5288e-07 prot_Q921H8 [cytosol] + pmet_MA-R03468 [peroxisome] => 3-oxo-(6Z,9Z,12Z)-octadecatrienoyl-CoA [peroxisome] + H+ [peroxisome] + NADH [peroxisome] | several | - | Acaa1a and Ehhadh and Hsd17b4 | -
(reversible) (arm) | 3-oxo-(6Z,9Z,12Z)-octadecatrienoyl-CoA + CoA => pmet_MA-R03469_REV | peroxisome | - | (Acaa1a and Myo5b) or (Acaa1b and Myo5b) | -
(reversible) (No1) | 1.8769e-05 prot_Q921H8 [cytosol] + 1.8769e-05 prot_P21271 [cytosol] + pmet_MA-R03469_REV [peroxisome] => (4Z,7Z,10Z)-hexadecatrienoyl-CoA [peroxisome] + acetyl-CoA [peroxisome] | several | - | Acaa1a and Myo5b | -
(arm) | (4Z,7Z,10Z)-hexadecatrienoyl-CoA + O2 => pmet_MA-R03470 | peroxisome | - | Acox1 or Acox3 | -
(No1) | 8.0051e-05 prot_Q9R0H0 [cytosol] + pmet_MA-R03470 [peroxisome] => (2E,4Z,7Z,10Z)-hexadecatetraenoyl-CoA [peroxisome] + H2O2 [peroxisome] | several | - | Acox1 | -
(arm) | (2E,4Z,7Z,10Z)-hexadecatetraenoyl-CoA + H+ + NADPH => pmet_MA-R03471 | peroxisome | - | Decr1 or Decr2 | -
(No1) | 0.0017361 prot_Q9CQ62 [cytosol] + pmet_MA-R03471 [peroxisome] => (3Z,7Z,10Z)-hexadecatrienoyl-CoA [peroxisome] + NADP+ [peroxisome] | several | - | Decr1 | -
(No1) | (3Z,7Z,10Z)-hexadecatrienoyl-CoA [peroxisome] + 4.9017e-08 prot_Q8BMS1 [cytosol] + 4.9017e-08 prot_Q9DBM2 [cytosol] + 4.9017e-08 prot_P42125 [cytosol] + 4.9017e-08 prot_Q9WUR2 [cytosol] => trans,cis,cis-2,7,10-hexadecatrienoyl-CoA [peroxisome] | several | - | Eci1 and Eci2 and Ehhadh and Hadha | -
(reversible) (arm) | (3Z,7Z,10Z)-hexadecatrienoyl-CoA + NADP+ => pmet_MA-R03471_REV | peroxisome | - | Decr1 or Decr2 | -
(reversible) (No1) | 0.0011111 prot_Q9CQ62 [cytosol] + pmet_MA-R03471_REV [peroxisome] => (2E,4Z,7Z,10Z)-hexadecatetraenoyl-CoA [peroxisome] + H+ [peroxisome] + NADPH [peroxisome] | several | - | Decr1 | -
(reversible) (No2) | 0.0011111 prot_Q9WV68 [cytosol] + pmet_MA-R03471_REV [peroxisome] => (2E,4Z,7Z,10Z)-hexadecatetraenoyl-CoA [peroxisome] + H+ [peroxisome] + NADPH [peroxisome] | several | - | Decr2 | -
(No2) | 0.0017361 prot_Q9WV68 [cytosol] + pmet_MA-R03471 [peroxisome] => (3Z,7Z,10Z)-hexadecatrienoyl-CoA [peroxisome] + NADP+ [peroxisome] | several | - | Decr2 | -
(No2) | 8.0051e-05 prot_Q9EPL9 [cytosol] + pmet_MA-R03470 [peroxisome] => (2E,4Z,7Z,10Z)-hexadecatetraenoyl-CoA [peroxisome] + H2O2 [peroxisome] | several | - | Acox3 | -
(reversible) (No2) | 1.8769e-05 prot_Q8VCH0 [cytosol] + 1.8769e-05 prot_P21271 [cytosol] + pmet_MA-R03469_REV [peroxisome] => (4Z,7Z,10Z)-hexadecatrienoyl-CoA [peroxisome] + acetyl-CoA [peroxisome] | several | - | Acaa1b and Myo5b | -
(No2) | 1.5288e-07 prot_Q9DBM2 [cytosol] + 1.5288e-07 prot_P51660 [cytosol] + 1.5288e-07 prot_Q8VCH0 [cytosol] + pmet_MA-R03468 [peroxisome] => 3-oxo-(6Z,9Z,12Z)-octadecatrienoyl-CoA [peroxisome] + H+ [peroxisome] + NADH [peroxisome] | several | - | Acaa1b and Ehhadh and Hsd17b4 | -
(reversible) (No2) | 5.4466e-07 prot_Q9DBM2 [cytosol] + 5.4466e-07 prot_P51660 [cytosol] + 5.4466e-07 prot_Q8VCH0 [cytosol] + pmet_MA-R03468_REV [peroxisome] => 3(S)-hydroxy-(6Z,9Z,12Z)-octadecatrienoyl-CoA [peroxisome] + NAD+ [peroxisome] | several | - | Acaa1b and Ehhadh and Hsd17b4 | -
(No2) | 0.00019841 prot_Q8VCH0 [cytosol] + 0.00019841 prot_P21271 [cytosol] + pmet_MA-R03469 [peroxisome] => 3-oxo-(6Z,9Z,12Z)-octadecatrienoyl-CoA [peroxisome] + CoA [peroxisome] | several | - | Acaa1b and Myo5b | -
(No2) | 1.8769e-05 prot_Q8VCH0 [cytosol] + 1.8769e-05 prot_P21271 [cytosol] + pmet_MA-R02411 [peroxisome] => (4Z,7Z,10Z,13Z,16Z)-docosapentaenoyl-CoA [peroxisome] + acetyl-CoA [peroxisome] | several | - | Acaa1b and Myo5b | -
(No2) | 1.5288e-07 prot_Q9DBM2 [cytosol] + 1.5288e-07 prot_P51660 [cytosol] + 1.5288e-07 prot_Q8VCH0 [cytosol] + pmet_MA-R02410 [peroxisome] => 3-oxo-all-cis-6,9,12,15,18-tetracosapentaenoyl-CoA [peroxisome] + H+ [peroxisome] + NADH [peroxisome] | several | - | Acaa1b and Ehhadh and Hsd17b4 | -
(No2) | 8.0051e-05 prot_Q9EPL9 [cytosol] + pmet_MA-R02408 [peroxisome] => H2O2 [peroxisome] + trans-2-all-cis-6,9,12,15,18-tetracosahexaenoyl-CoA [peroxisome] | several | - | Acox3 | -
(arm) | H+ + linoleoyl-CoA + malonyl-CoA => pmet_MA-R02423 | cytosol | - | Elovl1 or Elovl2 or Elovl3 or Elovl4 or Elovl5 or Elovl6 or Elovl7 | -
(No1) | 0.00010288 prot_Q9JLJ5 + pmet_MA-R02423 => 3-oxoeicosa-cis,cis-11,14-dienoyl-CoA + CO2 + CoA | cytosol | - | Elovl1 | -
(No1) | 3-oxoeicosa-cis,cis-11,14-dienoyl-CoA + H+ + NADPH + 6.6138e-05 prot_O70503 => (3S)-hydroxy-eicosa-cis,cis-11,14-dienoyl-CoA + NADP+ | cytosol | - | Hsd17b12 | -
(arm) | (3S)-hydroxy-eicosa-cis,cis-11,14-dienoyl-CoA => pmet_MA-R02428 | cytosol | - | Hacd1 or Hacd2 or Hacd3 or Hacd4 or Higd2a | -
(No1) | 2.9551e-10 prot_Q9QY80 + pmet_MA-R02428 => H2O + trans,cis,cis-2,11,14-eicosatrienoyl-CoA | cytosol | - | Hacd1 | -
(arm) | H+ + NADPH + trans,cis,cis-2,11,14-eicosatrienoyl-CoA => pmet_MA-R02430 | cytosol | - | Tecr or Tecrl | -
(No1) | 0.0017361 prot_Q9CY27 + pmet_MA-R02430 => (11Z,14Z)-eicosadienoyl-CoA + NADP+ | cytosol | - | Tecr | -
(arm) | (11Z,14Z)-eicosadienoyl-CoA + H+ + malonyl-CoA => pmet_MA-R02433 | cytosol | - | Elovl1 or Elovl2 or Elovl3 or Elovl4 or Elovl5 or Elovl6 or Elovl7 | -
(No1) | 0.00010288 prot_Q9JLJ5 + pmet_MA-R02433 => 3-oxodocasa-cis,cis-13,16-dienoyl-CoA + CO2 + CoA | cytosol | - | Elovl1 | -
(No1) | 3-oxodocasa-cis,cis-13,16-dienoyl-CoA + H+ + NADPH + 6.6138e-05 prot_O70503 => (3S)-hydroxy-docasa-cis,cis-13,16-dienoyl-CoA + NADP+ | cytosol | - | Hsd17b12 | -
(arm) | (3S)-hydroxy-docasa-cis,cis-13,16-dienoyl-CoA => pmet_MA-R02435 | cytosol | - | Hacd1 or Hacd2 or Hacd3 or Hacd4 or Higd2a | -
(No1) | 2.9551e-10 prot_Q9QY80 + pmet_MA-R02435 => H2O + trans,cis,cis-2,13,16-docasatrienoyl-CoA | cytosol | - | Hacd1 | -
(arm) | H+ + NADPH + trans,cis,cis-2,13,16-docasatrienoyl-CoA => pmet_MA-R02436 | cytosol | - | Tecr or Tecrl | -
(No1) | 0.0017361 prot_Q9CY27 + pmet_MA-R02436 => (13Z,16Z)-docosadienoyl-CoA + NADP+ | cytosol | - | Tecr | -
(No2) | 0.0017361 prot_Q8BFZ1 + pmet_MA-R02436 => (13Z,16Z)-docosadienoyl-CoA + NADP+ | cytosol | - | Tecrl | -
(No2) | 2.9551e-10 prot_Q9D3B1 + pmet_MA-R02435 => H2O + trans,cis,cis-2,13,16-docasatrienoyl-CoA | cytosol | - | Hacd2 | -
(No3) | 2.9551e-10 prot_Q8K2C9 + pmet_MA-R02435 => H2O + trans,cis,cis-2,13,16-docasatrienoyl-CoA | cytosol | - | Hacd3 | -
(No4) | 2.9551e-10 prot_A2AKM2 + pmet_MA-R02435 => H2O + trans,cis,cis-2,13,16-docasatrienoyl-CoA | cytosol | - | Hacd4 | -
(No5) | 2.9551e-10 prot_Q9CQJ1 + pmet_MA-R02435 => H2O + trans,cis,cis-2,13,16-docasatrienoyl-CoA | cytosol | - | Higd2a | -
(No2) | 0.00010288 prot_Q9JLJ4 + pmet_MA-R02433 => 3-oxodocasa-cis,cis-13,16-dienoyl-CoA + CO2 + CoA | cytosol | - | Elovl2 | -
(No3) | 0.00010288 prot_O35949 + pmet_MA-R02433 => 3-oxodocasa-cis,cis-13,16-dienoyl-CoA + CO2 + CoA | cytosol | - | Elovl3 | -
(No4) | 0.00010288 prot_Q9EQC4 + pmet_MA-R02433 => 3-oxodocasa-cis,cis-13,16-dienoyl-CoA + CO2 + CoA | cytosol | - | Elovl4 | -
(No5) | 0.00010288 prot_Q8BHI7 + pmet_MA-R02433 => 3-oxodocasa-cis,cis-13,16-dienoyl-CoA + CO2 + CoA | cytosol | - | Elovl5 | -
(No6) | 0.00010288 prot_Q920L5 + pmet_MA-R02433 => 3-oxodocasa-cis,cis-13,16-dienoyl-CoA + CO2 + CoA | cytosol | - | Elovl6 | -
(No7) | 0.00010288 prot_Q9D2Y9 + pmet_MA-R02433 => 3-oxodocasa-cis,cis-13,16-dienoyl-CoA + CO2 + CoA | cytosol | - | Elovl7 | -
(No2) | 0.0017361 prot_Q8BFZ1 + pmet_MA-R02430 => (11Z,14Z)-eicosadienoyl-CoA + NADP+ | cytosol | - | Tecrl | -
(No2) | 2.9551e-10 prot_Q9D3B1 + pmet_MA-R02428 => H2O + trans,cis,cis-2,11,14-eicosatrienoyl-CoA | cytosol | - | Hacd2 | -
(No3) | 2.9551e-10 prot_Q8K2C9 + pmet_MA-R02428 => H2O + trans,cis,cis-2,11,14-eicosatrienoyl-CoA | cytosol | - | Hacd3 | -
(No4) | 2.9551e-10 prot_A2AKM2 + pmet_MA-R02428 => H2O + trans,cis,cis-2,11,14-eicosatrienoyl-CoA | cytosol | - | Hacd4 | -
(No5) | 2.9551e-10 prot_Q9CQJ1 + pmet_MA-R02428 => H2O + trans,cis,cis-2,11,14-eicosatrienoyl-CoA | cytosol | - | Higd2a | -
(No2) | 0.00010288 prot_Q9JLJ4 + pmet_MA-R02423 => 3-oxoeicosa-cis,cis-11,14-dienoyl-CoA + CO2 + CoA | cytosol | - | Elovl2 | -
(No3) | 0.00010288 prot_O35949 + pmet_MA-R02423 => 3-oxoeicosa-cis,cis-11,14-dienoyl-CoA + CO2 + CoA | cytosol | - | Elovl3 | -
(No4) | 0.00010288 prot_Q9EQC4 + pmet_MA-R02423 => 3-oxoeicosa-cis,cis-11,14-dienoyl-CoA + CO2 + CoA | cytosol | - | Elovl4 | -
(No5) | 0.00010288 prot_Q8BHI7 + pmet_MA-R02423 => 3-oxoeicosa-cis,cis-11,14-dienoyl-CoA + CO2 + CoA | cytosol | - | Elovl5 | -
(No6) | 0.00010288 prot_Q920L5 + pmet_MA-R02423 => 3-oxoeicosa-cis,cis-11,14-dienoyl-CoA + CO2 + CoA | cytosol | - | Elovl6 | -
(No7) | 0.00010288 prot_Q9D2Y9 + pmet_MA-R02423 => 3-oxoeicosa-cis,cis-11,14-dienoyl-CoA + CO2 + CoA | cytosol | - | Elovl7 | -
(arm) | arachidonyl-CoA + FAD => pmet_MA-R03444 | mitochondria | - | Acad9 or Acadl or Acadm or Acadvl | -
(No1) | 6.825e-06 prot_Q8JZN5 [cytosol] + pmet_MA-R03444 [mitochondria] => 2-trans-cis,cis,cis,cis-4,8,11,14-eicosapentaenoyl-CoA [mitochondria] + FADH2 [mitochondria] | several | - | Acad9 | -
(arm) | 2-trans-cis,cis,cis,cis-4,8,11,14-eicosapentaenoyl-CoA => pmet_MA-R03445 | mitochondria | - | Eci1 or Eci2 | -
(No1) | 5.144e-07 prot_P42125 [cytosol] + pmet_MA-R03445 [mitochondria] => trans-3-cis-5,8,11,14-eicosapentaenoyl-CoA [mitochondria] | several | - | Eci1 | -
(No2) | 5.144e-07 prot_Q9WUR2 [cytosol] + pmet_MA-R03445 [mitochondria] => trans-3-cis-5,8,11,14-eicosapentaenoyl-CoA [mitochondria] | several | - | Eci2 | -
(arm) | 2-trans-cis,cis,cis,cis-4,8,11,14-eicosapentaenoyl-CoA + H+ + NADPH => pmet_MA-R03446 | mitochondria | - | Decr1 or Decr2 | -
(No1) | pmet_MA-R03446 [mitochondria] + 0.0017361 prot_Q9CQ62 [cytosol] => NADP+ [mitochondria] + trans-3-cis-8,11,14-eicosatetraenoyl-CoA [mitochondria] | several | - | Decr1 | -
(arm) | trans-3-cis-8,11,14-eicosatetraenoyl-CoA => pmet_MA-R03447 | mitochondria | - | Ech1 or Eci1 or Eci2 | -
(No1) | pmet_MA-R03447 [mitochondria] + 5.6805e-08 prot_O35459 [cytosol] => trans-2-cis,cis,cis-8,11,14-eicosatetraenoyl-CoA [mitochondria] | several | - | Ech1 | -
(No1) | H2O [mitochondria] + trans-2-cis,cis,cis-8,11,14-eicosatetraenoyl-CoA [mitochondria] + 4.9017e-08 prot_Q8BH95 [cytosol] + 4.9017e-08 prot_Q8BMS1 [cytosol] + 4.9017e-08 prot_Q9DBM2 [cytosol] => 3(S)-hydroxy-dihomo-gamma-linolenoyl-CoA [mitochondria] | several | - | Echs1 and Ehhadh and Hadha | -
(No1) | 3(S)-hydroxy-dihomo-gamma-linolenoyl-CoA [mitochondria] + NAD+ [mitochondria] + 1.5288e-07 prot_Q8BMS1 [cytosol] + 1.5288e-07 prot_O08756 [cytosol] + 1.5288e-07 prot_Q61425 [cytosol] => 3-oxo-dihomo-gamma-linolenoyl-CoA [mitochondria] + H+ [mitochondria] + NADH [mitochondria] | several | - | Hadh and Hadha and Hsd17b10 | -
(No2) | 5.144e-07 prot_P42125 [cytosol] + pmet_MA-R03447 [mitochondria] => trans-2-cis,cis,cis-8,11,14-eicosatetraenoyl-CoA [mitochondria] | several | - | Eci1 | -
(No3) | 5.144e-07 prot_Q9WUR2 [cytosol] + pmet_MA-R03447 [mitochondria] => trans-2-cis,cis,cis-8,11,14-eicosatetraenoyl-CoA [mitochondria] | several | - | Eci2 | -
(No2) | pmet_MA-R03446 [mitochondria] + 0.0017361 prot_Q9WV68 [cytosol] => NADP+ [mitochondria] + trans-3-cis-8,11,14-eicosatetraenoyl-CoA [mitochondria] | several | - | Decr2 | -
(No2) | pmet_MA-R03444 [mitochondria] + 5.144e-05 prot_P51174 [cytosol] => 2-trans-cis,cis,cis,cis-4,8,11,14-eicosapentaenoyl-CoA [mitochondria] + FADH2 [mitochondria] | several | - | Acadl | -
(No3) | 7.7809e-06 prot_P45952 [cytosol] + pmet_MA-R03444 [mitochondria] => 2-trans-cis,cis,cis,cis-4,8,11,14-eicosapentaenoyl-CoA [mitochondria] + FADH2 [mitochondria] | several | - | Acadm | -
(No4) | 6.825e-06 prot_P50544 [cytosol] + pmet_MA-R03444 [mitochondria] => 2-trans-cis,cis,cis,cis-4,8,11,14-eicosapentaenoyl-CoA [mitochondria] + FADH2 [mitochondria] | several | - | Acadvl | -
(arm) | dihomo-gamma-linolenoyl-CoA + FAD => pmet_MA-R03448 | mitochondria | - | Acad9 or Acadl or Acadm or Acadvl | -
(No1) | 6.825e-06 prot_Q8JZN5 [cytosol] + pmet_MA-R03448 [mitochondria] => FADH2 [mitochondria] + trans-2-cis,cis,cis-8,11,14-eicosatetraenoyl-CoA [mitochondria] | several | - | Acad9 | -
(No2) | 5.144e-05 prot_P51174 [cytosol] + pmet_MA-R03448 [mitochondria] => FADH2 [mitochondria] + trans-2-cis,cis,cis-8,11,14-eicosatetraenoyl-CoA [mitochondria] | several | - | Acadl | -
(No3) | 7.7809e-06 prot_P45952 [cytosol] + pmet_MA-R03448 [mitochondria] => FADH2 [mitochondria] + trans-2-cis,cis,cis-8,11,14-eicosatetraenoyl-CoA [mitochondria] | several | - | Acadm | -
(No4) | 6.825e-06 prot_P50544 [cytosol] + pmet_MA-R03448 [mitochondria] => FADH2 [mitochondria] + trans-2-cis,cis,cis-8,11,14-eicosatetraenoyl-CoA [mitochondria] | several | - | Acadvl | -
(arm) | FAD + gamma-linolenoyl-CoA => pmet_MA-R03452 | mitochondria | - | Acad9 or Acadl or Acadm or Acadvl | -
(No1) | 6.825e-06 prot_Q8JZN5 [cytosol] + pmet_MA-R03452 [mitochondria] => (2E,6Z,9Z,12Z)-octadecatetraenoyl-CoA [mitochondria] + FADH2 [mitochondria] | several | - | Acad9 | -
(No1) | (2E,6Z,9Z,12Z)-octadecatetraenoyl-CoA [mitochondria] + H2O [mitochondria] + 4.9017e-08 prot_Q8BH95 [cytosol] + 4.9017e-08 prot_Q8BMS1 [cytosol] + 4.9017e-08 prot_Q9DBM2 [cytosol] => 3(S)-hydroxy-(6Z,9Z,12Z)-octadecatrienoyl-CoA [mitochondria] | several | - | Echs1 and Ehhadh and Hadha | -
(No1) | 3(S)-hydroxy-(6Z,9Z,12Z)-octadecatrienoyl-CoA [mitochondria] + NAD+ [mitochondria] + 1.5288e-07 prot_Q8BMS1 [cytosol] + 1.5288e-07 prot_O08756 [cytosol] + 1.5288e-07 prot_Q61425 [cytosol] => 3-oxo-(6Z,9Z,12Z)-octadecatrienoyl-CoA [mitochondria] + H+ [mitochondria] + NADH [mitochondria] | several | - | Hadh and Hadha and Hsd17b10 | -
(reversible) (No1) | 3-oxo-(6Z,9Z,12Z)-octadecatrienoyl-CoA [mitochondria] + H+ [mitochondria] + NADH [mitochondria] + 5.4466e-07 prot_Q8BMS1 [cytosol] + 5.4466e-07 prot_O08756 [cytosol] + 5.4466e-07 prot_Q61425 [cytosol] => 3(S)-hydroxy-(6Z,9Z,12Z)-octadecatrienoyl-CoA [mitochondria] + NAD+ [mitochondria] | several | - | Hadh and Hadha and Hsd17b10 | -
(reversible) (No1) | 3-oxo-(6Z,9Z,12Z)-octadecatrienoyl-CoA [mitochondria] + CoA [mitochondria] + 1.8769e-05 prot_Q8BMS1 [cytosol] + 1.8769e-05 prot_Q8BWT1 [cytosol] + 1.8769e-05 prot_Q99JY0 [cytosol] => (4Z,7Z,10Z)-hexadecatrienoyl-CoA [mitochondria] + acetyl-CoA [mitochondria] | several | - | Acaa2 and Hadha and Hadhb | -
(No1) | (4Z,7Z,10Z)-hexadecatrienoyl-CoA [mitochondria] + acetyl-CoA [mitochondria] + 0.00019841 prot_Q8BMS1 [cytosol] + 0.00019841 prot_Q8BWT1 [cytosol] + 0.00019841 prot_Q99JY0 [cytosol] => 3-oxo-(6Z,9Z,12Z)-octadecatrienoyl-CoA [mitochondria] + CoA [mitochondria] | several | - | Acaa2 and Hadha and Hadhb | -
(arm) | (4Z,7Z,10Z)-hexadecatrienoyl-CoA + O2 => pmet_MA-R03456 | mitochondria | - | Acad9 or Acadl or Acadm or Acadvl | -
(No1) | 6.825e-06 prot_Q8JZN5 [cytosol] + pmet_MA-R03456 [mitochondria] => (2E,4Z,7Z,10Z)-hexadecatetraenoyl-CoA [mitochondria] + H2O2 [mitochondria] | several | - | Acad9 | -
(arm) | (2E,4Z,7Z,10Z)-hexadecatetraenoyl-CoA + H+ + NADPH => pmet_MA-R03457 | mitochondria | - | Decr1 or Decr2 | -
(No1) | 0.0017361 prot_Q9CQ62 [cytosol] + pmet_MA-R03457 [mitochondria] => (3Z,7Z,10Z)-hexadecatrienoyl-CoA [mitochondria] + NADP+ [mitochondria] | several | - | Decr1 | -
(arm) | (3Z,7Z,10Z)-hexadecatrienoyl-CoA => pmet_MA-R03458 | mitochondria | - | Eci1 or Eci2 | -
(No1) | 5.144e-07 prot_P42125 [cytosol] + pmet_MA-R03458 [mitochondria] => trans,cis,cis-2,7,10-hexadecatrienoyl-CoA [mitochondria] | several | - | Eci1 | -
(No2) | 5.144e-07 prot_Q9WUR2 [cytosol] + pmet_MA-R03458 [mitochondria] => trans,cis,cis-2,7,10-hexadecatrienoyl-CoA [mitochondria] | several | - | Eci2 | -
(reversible) (arm) | (3Z,7Z,10Z)-hexadecatrienoyl-CoA + NADP+ => pmet_MA-R03457_REV | mitochondria | - | Decr1 or Decr2 | -
(reversible) (No1) | 0.0011111 prot_Q9CQ62 [cytosol] + pmet_MA-R03457_REV [mitochondria] => (2E,4Z,7Z,10Z)-hexadecatetraenoyl-CoA [mitochondria] + H+ [mitochondria] + NADPH [mitochondria] | several | - | Decr1 | -
(reversible) (No2) | 0.0011111 prot_Q9WV68 [cytosol] + pmet_MA-R03457_REV [mitochondria] => (2E,4Z,7Z,10Z)-hexadecatetraenoyl-CoA [mitochondria] + H+ [mitochondria] + NADPH [mitochondria] | several | - | Decr2 | -
(No2) | 0.0017361 prot_Q9WV68 [cytosol] + pmet_MA-R03457 [mitochondria] => (3Z,7Z,10Z)-hexadecatrienoyl-CoA [mitochondria] + NADP+ [mitochondria] | several | - | Decr2 | -
(No2) | 5.144e-05 prot_P51174 [cytosol] + pmet_MA-R03456 [mitochondria] => (2E,4Z,7Z,10Z)-hexadecatetraenoyl-CoA [mitochondria] + H2O2 [mitochondria] | several | - | Acadl | -
(No3) | 7.7809e-06 prot_P45952 [cytosol] + pmet_MA-R03456 [mitochondria] => (2E,4Z,7Z,10Z)-hexadecatetraenoyl-CoA [mitochondria] + H2O2 [mitochondria] | several | - | Acadm | -
(No4) | 6.825e-06 prot_P50544 [cytosol] + pmet_MA-R03456 [mitochondria] => (2E,4Z,7Z,10Z)-hexadecatetraenoyl-CoA [mitochondria] + H2O2 [mitochondria] | several | - | Acadvl | -
(No2) | 5.144e-05 prot_P51174 [cytosol] + pmet_MA-R03452 [mitochondria] => (2E,6Z,9Z,12Z)-octadecatetraenoyl-CoA [mitochondria] + FADH2 [mitochondria] | several | - | Acadl | -
(No3) | 7.7809e-06 prot_P45952 [cytosol] + pmet_MA-R03452 [mitochondria] => (2E,6Z,9Z,12Z)-octadecatetraenoyl-CoA [mitochondria] + FADH2 [mitochondria] | several | - | Acadm | -
(No4) | 6.825e-06 prot_P50544 [cytosol] + pmet_MA-R03452 [mitochondria] => (2E,6Z,9Z,12Z)-octadecatetraenoyl-CoA [mitochondria] + FADH2 [mitochondria] | several | - | Acadvl | -
(arm) | arachidonyl-CoA + O2 => pmet_MA-R03459 | peroxisome | - | Acox1 or Acox3 | -
(No1) | 8.0051e-05 prot_Q9R0H0 [cytosol] + pmet_MA-R03459 [peroxisome] => 2-trans-cis,cis,cis,cis-4,8,11,14-eicosapentaenoyl-CoA [peroxisome] + H2O2 [peroxisome] | several | - | Acox1 | -
(No1) | 2-trans-cis,cis,cis,cis-4,8,11,14-eicosapentaenoyl-CoA [peroxisome] + 4.9017e-08 prot_Q8BMS1 [cytosol] + 4.9017e-08 prot_Q9DBM2 [cytosol] + 4.9017e-08 prot_P42125 [cytosol] + 4.9017e-08 prot_Q9WUR2 [cytosol] => trans-3-cis-5,8,11,14-eicosapentaenoyl-CoA [peroxisome] | several | - | Eci1 and Eci2 and Ehhadh and Hadha | -
(arm) | 2-trans-cis,cis,cis,cis-4,8,11,14-eicosapentaenoyl-CoA + H+ + NADPH => pmet_MA-R03461 | peroxisome | - | Decr1 or Decr2 | -
(No1) | 0.0017361 prot_Q9CQ62 [cytosol] + pmet_MA-R03461 [peroxisome] => NADP+ [peroxisome] + trans-3-cis-8,11,14-eicosatetraenoyl-CoA [peroxisome] | several | - | Decr1 | -
(No1) | trans-3-cis-8,11,14-eicosatetraenoyl-CoA [peroxisome] + 4.9017e-08 prot_Q8BMS1 [cytosol] + 4.9017e-08 prot_Q9DBM2 [cytosol] + 4.9017e-08 prot_P42125 [cytosol] + 4.9017e-08 prot_Q9WUR2 [cytosol] => trans-2-cis,cis,cis-8,11,14-eicosatetraenoyl-CoA [peroxisome] | several | - | Eci1 and Eci2 and Ehhadh and Hadha | -
(No1) | H2O [peroxisome] + trans-2-cis,cis,cis-8,11,14-eicosatetraenoyl-CoA [peroxisome] + 4.9017e-08 prot_Q8BMS1 [cytosol] + 4.9017e-08 prot_Q9DBM2 [cytosol] + 4.9017e-08 prot_P42125 [cytosol] + 4.9017e-08 prot_Q9WUR2 [cytosol] => 3(S)-hydroxy-dihomo-gamma-linolenoyl-CoA [peroxisome] | several | - | Eci1 and Eci2 and Ehhadh and Hadha | -
(arm) | 3(S)-hydroxy-dihomo-gamma-linolenoyl-CoA + NAD+ => pmet_MA-R03464 | peroxisome | - | (Acaa1a and Ehhadh and Hsd17b4) or (Acaa1b and Ehhadh and Hsd17b4) | -
(No1) | 1.5288e-07 prot_Q9DBM2 [cytosol] + 1.5288e-07 prot_P51660 [cytosol] + 1.5288e-07 prot_Q921H8 [cytosol] + pmet_MA-R03464 [peroxisome] => 3-oxo-dihomo-gamma-linolenoyl-CoA [peroxisome] + H+ [peroxisome] + NADH [peroxisome] | several | - | Acaa1a and Ehhadh and Hsd17b4 | -
(No2) | 1.5288e-07 prot_Q9DBM2 [cytosol] + 1.5288e-07 prot_P51660 [cytosol] + 1.5288e-07 prot_Q8VCH0 [cytosol] + pmet_MA-R03464 [peroxisome] => 3-oxo-dihomo-gamma-linolenoyl-CoA [peroxisome] + H+ [peroxisome] + NADH [peroxisome] | several | - | Acaa1b and Ehhadh and Hsd17b4 | -
(No2) | 0.0017361 prot_Q9WV68 [cytosol] + pmet_MA-R03461 [peroxisome] => NADP+ [peroxisome] + trans-3-cis-8,11,14-eicosatetraenoyl-CoA [peroxisome] | several | - | Decr2 | -
(No2) | 8.0051e-05 prot_Q9EPL9 [cytosol] + pmet_MA-R03459 [peroxisome] => 2-trans-cis,cis,cis,cis-4,8,11,14-eicosapentaenoyl-CoA [peroxisome] + H2O2 [peroxisome] | several | - | Acox3 | -
(arm) | gamma-linolenoyl-CoA + O2 => pmet_MA-R03466 | peroxisome | - | Acox1 or Acox3 | -
(No1) | 8.0051e-05 prot_Q9R0H0 [cytosol] + pmet_MA-R03466 [peroxisome] => (2E,6Z,9Z,12Z)-octadecatetraenoyl-CoA [peroxisome] + H2O2 [peroxisome] | several | - | Acox1 | -
(No1) | (2E,6Z,9Z,12Z)-octadecatetraenoyl-CoA [peroxisome] + H2O [peroxisome] + 4.9017e-08 prot_Q8BMS1 [cytosol] + 4.9017e-08 prot_Q9DBM2 [cytosol] + 4.9017e-08 prot_P42125 [cytosol] + 4.9017e-08 prot_Q9WUR2 [cytosol] => 3(S)-hydroxy-(6Z,9Z,12Z)-octadecatrienoyl-CoA [peroxisome] | several | - | Eci1 and Eci2 and Ehhadh and Hadha | -
(No2) | 8.0051e-05 prot_Q9EPL9 [cytosol] + pmet_MA-R03466 [peroxisome] => (2E,6Z,9Z,12Z)-octadecatetraenoyl-CoA [peroxisome] + H2O2 [peroxisome] | several | - | Acox3 | -

Genes: Fads1, Fads2, Fads3, Elovl1, Elovl2, Elovl3, Elovl4, Elovl5, Elovl6, Elovl7, Tecr, Tecrl, Hsd17b12, Hacd1, Hacd2, Hacd3, Hacd4, Higd2a, Acox1, Acox3, Eci1, Eci2, Ehhadh, Hadha, Acaa1a, Hsd17b4, Acaa1b, Myo5b, Acad9, Acadl, Acadm, Acadvl, Decr1, Decr2, Ech1, Echs1, Hadh, Hsd17b10, Acaa2, Hadhb

Subsystem: Omega-6 fatty acid metabolism